ecModel (SysBioChalmers/EnzymeConstrained_humanModels): Transport reactions (part 27 of 37)
Organism: Homo sapiens
8155 reactions and 606 genes.

reaction | equation | compartment | EC | gene rule | PMID
34HPPte_REV: Transport of 3- (4-Hydroxyphenyl)Pyruvate (reversible) | 4-hydroxyphenylpyruvate [cytosol] -> 4-hydroxyphenylpyruvate [extracellular] | several | - | - | -
34HPPte: Transport of 3- (4-Hydroxyphenyl)Pyruvate | 4-hydroxyphenylpyruvate [extracellular] -> 4-hydroxyphenylpyruvate [cytosol] | several | - | - | -
HMR_6890 | 4-hydroxybenzoate [cytosol] -> 4-hydroxybenzoate [mitochondria] | several | - | - | -
HMR_6890_REV: (reversible) | 4-hydroxybenzoate [mitochondria] -> 4-hydroxybenzoate [cytosol] | several | - | - | -
4HBZte: Transport of 4-Hydroxybenzoate, Extracellular Space | 4-hydroxybenzoate [cytosol] -> 4-hydroxybenzoate [extracellular] | several | - | - | -
HMR_6902 | all-trans-decaprenyl-diphosphate [cytosol] -> all-trans-decaprenyl-diphosphate [mitochondria] | several | - | - | -
HMR_6902_REV: (reversible) | all-trans-decaprenyl-diphosphate [mitochondria] -> all-trans-decaprenyl-diphosphate [cytosol] | several | - | - | -
HMR_7708 | glyoxalate [cytosol] -> glyoxalate [mitochondria] | several | - | - | -
HMR_7708_REV: (reversible) | glyoxalate [mitochondria] -> glyoxalate [cytosol] | several | - | - | -
HMR_7707 | glyoxalate [cytosol] -> glyoxalate [peroxisome] | several | - | - | -
HMR_7707_REV: (reversible) | glyoxalate [peroxisome] -> glyoxalate [cytosol] | several | - | - | -
GLXte: Transport of Glyoxylate, Extracellular | glyoxalate [cytosol] -> glyoxalate [extracellular] | several | - | - | -
HMR_7833 | ATP [mitochondria] + dTTP [cytosol] -> ATP [cytosol] + dTTP [mitochondria] | several | - | SLC25A19 | -
HMR_7834 | ADP [mitochondria] + dTTP [cytosol] -> ADP [cytosol] + dTTP [mitochondria] | several | - | SLC25A19 | -
HMR_7845 | ADP [mitochondria] + dCTP [cytosol] -> ADP [cytosol] + dCTP [mitochondria] | several | - | SLC25A19 | -
HMR_7846 | ATP [mitochondria] + dCTP [cytosol] -> ATP [cytosol] + dCTP [mitochondria] | several | - | SLC25A19 | -
HMR_8093 | 2-oxo-3-methylvalerate [cytosol] + H+ [cytosol] -> 2-oxo-3-methylvalerate [mitochondria] + H+ [mitochondria] | several | - | - | -
HMR_8099 | 4-methyl-2-oxopentanoate [cytosol] + H+ [cytosol] -> 4-methyl-2-oxopentanoate [mitochondria] + H+ [mitochondria] | several | - | - | -
HMR_8438 | dimethylglycine [cytosol] -> dimethylglycine [mitochondria] | several | - | - | -
HMR_8438_REV: (reversible) | dimethylglycine [mitochondria] -> dimethylglycine [cytosol] | several | - | - | -
DMGLYtr_REV: Transport of Dimethylglycine (reversible) | dimethylglycine [cytosol] -> dimethylglycine [extracellular] | several | - | - | -
DMGLYtr: Transport of Dimethylglycine | dimethylglycine [extracellular] -> dimethylglycine [cytosol] | several | - | - | -
HMR_8505: HMR 8505 | lactaldehyde [cytosol] -> lactaldehyde [mitochondria] | several | - | - | -
HMR_8505_REV: (reversible) | lactaldehyde [mitochondria] -> lactaldehyde [cytosol] | several | - | - | -
HMR_8510: HMR 8510 | (R)-S-lactoylglutathione [cytosol] -> (R)-S-lactoylglutathione [mitochondria] | several | - | - | -
HMR_8510_REV: (reversible) | (R)-S-lactoylglutathione [mitochondria] -> (R)-S-lactoylglutathione [cytosol] | several | - | - | -
HMR_8532 | formaldehyde [cytosol] -> formaldehyde [mitochondria] | several | - | - | -
HMR_8532_REV: (reversible) | formaldehyde [mitochondria] -> formaldehyde [cytosol] | several | - | - | -
HMR_3867: HMR 3867 | formaldehyde [cytosol] -> formaldehyde [peroxisome] | several | - | - | -
HMR_3867_REV: (reversible) | formaldehyde [peroxisome] -> formaldehyde [cytosol] | several | - | - | -
HMR_8531 | formaldehyde [cytosol] -> formaldehyde [lysosome] | several | - | - | -
HMR_8531_REV: (reversible) | formaldehyde [lysosome] -> formaldehyde [cytosol] | several | - | - | -
r1421_REV: Free Diffusion (reversible) | formaldehyde [cytosol] -> formaldehyde [extracellular] | several | 4.2.1.1 | - | -
r1421: Free Diffusion | formaldehyde [extracellular] -> formaldehyde [cytosol] | several | 4.2.1.1 | - | -
HMR_8562 | indole-3-acetaldehyde [cytosol] -> indole-3-acetaldehyde [mitochondria] | several | - | - | -
HMR_8562_REV: (reversible) | indole-3-acetaldehyde [mitochondria] -> indole-3-acetaldehyde [cytosol] | several | - | - | -
HMR_8776: HMR 8776 | hydroxypyruvate [cytosol] -> hydroxypyruvate [mitochondria] | several | - | - | -
HMR_8776_REV: (reversible) | hydroxypyruvate [mitochondria] -> hydroxypyruvate [cytosol] | several | - | - | -
HMR_4469 | hydroxypyruvate [cytosol] -> hydroxypyruvate [peroxisome] | several | - | - | -
HMR_4469_REV: (reversible) | hydroxypyruvate [peroxisome] -> hydroxypyruvate [cytosol] | several | - | - | -
HMR_8785 | imidazole-4-acetaldehyde [cytosol] -> imidazole-4-acetaldehyde [mitochondria] | several | - | - | -
HMR_8785_REV: (reversible) | imidazole-4-acetaldehyde [mitochondria] -> imidazole-4-acetaldehyde [cytosol] | several | - | - | -
HMR_8891 | sn-glycerol-3-phosphate [cytosol] -> sn-glycerol-3-phosphate [mitochondria] | several | - | - | -
HMR_9675 | glycolate [mitochondria] -> glycolate [cytosol] | several | - | - | -
HMR_7705 | glycolate [cytosol] -> glycolate [peroxisome] | several | - | - | -
GLYCLTtd: Diffusion of Glycolate | glycolate [cytosol] -> glycolate [extracellular] | several | - | - | -
GLYCLTtd_REV: Diffusion of Glycolate (reversible) | glycolate [extracellular] -> glycolate [cytosol] | several | - | - | -
HMR_9675_REV: (reversible) | glycolate [cytosol] -> glycolate [mitochondria] | several | - | - | -
HMR_9676 | indoleacetate [mitochondria] -> indoleacetate [cytosol] | several | - | - | -
IND3ACt: Transport of Indole-3-Acetate | indoleacetate [cytosol] -> indoleacetate [extracellular] | several | - | - | -
IND3ACt_REV: Transport of Indole-3-Acetate (reversible) | indoleacetate [extracellular] -> indoleacetate [cytosol] | several | - | - | -
HMR_9676_REV: (reversible) | indoleacetate [cytosol] -> indoleacetate [mitochondria] | several | - | - | -
HMR_9677 | L-1-pyrroline-3-hydroxy-5-carboxylate [mitochondria] -> L-1-pyrroline-3-hydroxy-5-carboxylate [cytosol] | several | - | - | -
HMR_9677_REV: (reversible) | L-1-pyrroline-3-hydroxy-5-carboxylate [cytosol] -> L-1-pyrroline-3-hydroxy-5-carboxylate [mitochondria] | several | - | - | -
HMR_1135: HMR 1135 | 20-COOH-LTB4 [cytosol] -> 20-COOH-LTB4 [peroxisome] | several | - | - | -
HMR_1135_REV: (reversible) | 20-COOH-LTB4 [peroxisome] -> 20-COOH-LTB4 [cytosol] | several | - | - | -
LEUKTRB4WCOOHt: Transport of W-Carboxy Leukotriene B4, Active Transport | 20-COOH-LTB4 [cytosol] + ATP [cytosol] + H2O [cytosol] -> ADP [cytosol] + H+ [cytosol] + Pi [cytosol] + 20-COOH-LTB4 [extracellular] | several | - | - | -
HMR_1443 | (R)-mevalonate [cytosol] -> (R)-mevalonate [peroxisome] | several | - | SLC16A1 | -
HMR_1443_REV: (reversible) | (R)-mevalonate [peroxisome] -> (R)-mevalonate [cytosol] | several | - | SLC16A1 | -
MEV_Rt: Transport of (R)-Mevalonate | (R)-mevalonate [cytosol] -> (R)-mevalonate [extracellular] | several | - | - | -
MEV_Rt_REV: Transport of (R)-Mevalonate (reversible) | (R)-mevalonate [extracellular] -> (R)-mevalonate [cytosol] | several | - | - | -
HMR_2093 | 17beta-estradiol-3,4-quinone [cytosol] -> 17beta-estradiol-3,4-quinone [peroxisome] | several | - | - | -
HMR_2093_REV: (reversible) | 17beta-estradiol-3,4-quinone [peroxisome] -> 17beta-estradiol-3,4-quinone [cytosol] | several | - | - | -
HMR_2092 | 17beta-estradiol-3,4-quinone [cytosol] -> 17beta-estradiol-3,4-quinone [endoplasmic reticulum] | several | - | - | -
HMR_2092_REV: (reversible) | 17beta-estradiol-3,4-quinone [endoplasmic reticulum] -> 17beta-estradiol-3,4-quinone [cytosol] | several | - | - | -
HMR_2407 | (6Z,9Z,12Z,15Z,18Z)-tetracosapentaenoyl-CoA [cytosol] -> (6Z,9Z,12Z,15Z,18Z)-tetracosapentaenoyl-CoA [peroxisome] | several | - | ABCD1 | -
HMR_2407_REV: (reversible) | (6Z,9Z,12Z,15Z,18Z)-tetracosapentaenoyl-CoA [peroxisome] -> (6Z,9Z,12Z,15Z,18Z)-tetracosapentaenoyl-CoA [cytosol] | several | - | ABCD1 | -
TETPENT6COAtm: Fatty Acid Intracellular Transport, Mitochondrial | (6Z,9Z,12Z,15Z,18Z)-tetracosapentaenoyl-CoA [cytosol] -> (6Z,9Z,12Z,15Z,18Z)-tetracosapentaenoyl-CoA [mitochondria] | several | - | - | -
TETPENT6COAtm_REV: Fatty Acid Intracellular Transport, Mitochondrial (reversible) | (6Z,9Z,12Z,15Z,18Z)-tetracosapentaenoyl-CoA [mitochondria] -> (6Z,9Z,12Z,15Z,18Z)-tetracosapentaenoyl-CoA [cytosol] | several | - | - | -
HMR_2509 | (6Z,9Z,12Z,15Z,18Z,21Z)-tetracosahexaenoyl-CoA [cytosol] -> (6Z,9Z,12Z,15Z,18Z,21Z)-tetracosahexaenoyl-CoA [peroxisome] | several | - | ABCD1 | -
HMR_2509_REV: (reversible) | (6Z,9Z,12Z,15Z,18Z,21Z)-tetracosahexaenoyl-CoA [peroxisome] -> (6Z,9Z,12Z,15Z,18Z,21Z)-tetracosahexaenoyl-CoA [cytosol] | several | - | ABCD1 | -
HMR_2547 | 5-oxo-EPE [cytosol] -> 5-oxo-EPE [peroxisome] | several | - | - | -
HMR_2547_REV: (reversible) | 5-oxo-EPE [peroxisome] -> 5-oxo-EPE [cytosol] | several | - | - | -
HMR_3018: HMR 3018 | tricosanoyl-CoA [cytosol] -> tricosanoyl-CoA [peroxisome] | several | - | ABCD1 | -
HMR_3018_REV: (reversible) | tricosanoyl-CoA [peroxisome] -> tricosanoyl-CoA [cytosol] | several | - | ABCD1 | -
HMR_3021: HMR 3021 | 12,15,18,21-tetracosatetraenoyl-CoA [cytosol] -> 12,15,18,21-tetracosatetraenoyl-CoA [peroxisome] | several | - | ABCD1 | -
HMR_3021_REV: (reversible) | 12,15,18,21-tetracosatetraenoyl-CoA [peroxisome] -> 12,15,18,21-tetracosatetraenoyl-CoA [cytosol] | several | - | ABCD1 | -
HMR_3022 | hexacosanoyl-CoA [cytosol] -> hexacosanoyl-CoA [peroxisome] | several | - | ABCD1 | -
HMR_3022_REV: (reversible) | hexacosanoyl-CoA [peroxisome] -> hexacosanoyl-CoA [cytosol] | several | - | ABCD1 | -
HMR_3024 | (9Z,12Z,15Z,18Z,21Z)-tetracosapentaenoyl-CoA [cytosol] -> (9Z,12Z,15Z,18Z,21Z)-tetracosapentaenoyl-CoA [peroxisome] | several | - | ABCD1 | -
HMR_3024_REV: (reversible) | (9Z,12Z,15Z,18Z,21Z)-tetracosapentaenoyl-CoA [peroxisome] -> (9Z,12Z,15Z,18Z,21Z)-tetracosapentaenoyl-CoA [cytosol] | several | - | ABCD1 | -
TETPENT3COAtm: Fatty Acid Intracellular Transport, Mitochondrial | (9Z,12Z,15Z,18Z,21Z)-tetracosapentaenoyl-CoA [cytosol] -> (9Z,12Z,15Z,18Z,21Z)-tetracosapentaenoyl-CoA [mitochondria] | several | - | - | -
TETPENT3COAtm_REV: Fatty Acid Intracellular Transport, Mitochondrial (reversible) | (9Z,12Z,15Z,18Z,21Z)-tetracosapentaenoyl-CoA [mitochondria] -> (9Z,12Z,15Z,18Z,21Z)-tetracosapentaenoyl-CoA [cytosol] | several | - | - | -
HMR_3025 | (9Z,12Z,15Z,18Z)-tetracosatetraenoyl-CoA [cytosol] -> (9Z,12Z,15Z,18Z)-tetracosatetraenoyl-CoA [peroxisome] | several | - | ABCD1 | -
HMR_3025_REV: (reversible) | (9Z,12Z,15Z,18Z)-tetracosatetraenoyl-CoA [peroxisome] -> (9Z,12Z,15Z,18Z)-tetracosatetraenoyl-CoA [cytosol] | several | - | ABCD1 | -
TETTET6COAtm: Fatty Acid Intracellular Transport, Mitochondrial | (9Z,12Z,15Z,18Z)-tetracosatetraenoyl-CoA [cytosol] -> (9Z,12Z,15Z,18Z)-tetracosatetraenoyl-CoA [mitochondria] | several | - | - | -
TETTET6COAtm_REV: Fatty Acid Intracellular Transport, Mitochondrial (reversible) | (9Z,12Z,15Z,18Z)-tetracosatetraenoyl-CoA [mitochondria] -> (9Z,12Z,15Z,18Z)-tetracosatetraenoyl-CoA [cytosol] | several | - | - | -
HMR_3948 | isopentenyl-pPP [cytosol] -> isopentenyl-pPP [peroxisome] | several | - | - | -
HMR_3948_REV: (reversible) | isopentenyl-pPP [peroxisome] -> isopentenyl-pPP [cytosol] | several | - | - | -
IPDPtr_REV: Isopentenyl Diphosphate Transport, Endoplasmatic Reticulum (reversible) | isopentenyl-pPP [cytosol] -> isopentenyl-pPP [endoplasmic reticulum] | several | 5.3.3.2 | - | -
IPDPtr: Isopentenyl Diphosphate Transport, Endoplasmatic Reticulum | isopentenyl-pPP [endoplasmic reticulum] -> isopentenyl-pPP [cytosol] | several | 5.3.3.2 | - | -
HMR_4647 | xanthine [cytosol] -> xanthine [peroxisome] | several | - | - | -
HMR_4647_REV: (reversible) | xanthine [peroxisome] -> xanthine [cytosol] | several | - | - | -
XANtr_REV: Transport of Xanthine (reversible) | xanthine [cytosol] -> xanthine [extracellular] | several | - | - | -
XANtr: Transport of Xanthine | xanthine [extracellular] -> xanthine [cytosol] | several | - | - | -
HMR_4945 | formyl-CoA [cytosol] -> formyl-CoA [peroxisome] | several | - | - | -
HMR_4945_REV: (reversible) | formyl-CoA [peroxisome] -> formyl-CoA [cytosol] | several | - | - | -
HMR_5414 | sn-glycerol-3-phosphate [cytosol] -> sn-glycerol-3-phosphate [peroxisome] | several | - | - | -
HMR_5414_REV: (reversible) | sn-glycerol-3-phosphate [peroxisome] -> sn-glycerol-3-phosphate [cytosol] | several | - | - | -
GLYC3tr_REV: Transport of Glycerophosphoric Acid (reversible) | sn-glycerol-3-phosphate [cytosol] -> sn-glycerol-3-phosphate [extracellular] | several | - | - | -
GLYC3tr: Transport of Glycerophosphoric Acid | sn-glycerol-3-phosphate [extracellular] -> sn-glycerol-3-phosphate [cytosol] | several | - | - | -
GLYC2P3Pc_REV: Formation of Glycerol-3-Phosphate (reversible) | sn-glycerol-3-phosphate -> Glycerol 2-Phosphate | cytosol | 3.1.1.4 | - | -
GLYC2P3Pc: Formation of Glycerol-3-Phosphate | Glycerol 2-Phosphate -> sn-glycerol-3-phosphate | cytosol | 3.1.1.4 | - | -
GLYC2Pte: Transport of Glycerol-2-Phosphate | 2 H+ [cytosol] + Glycerol 2-Phosphate [cytosol] -> 2 H+ [extracellular] + Glycerol 2-Phosphate [extracellular] | several | - | - | -
GLYC2Pte_REV: Transport of Glycerol-2-Phosphate (reversible) | 2 H+ [extracellular] + Glycerol 2-Phosphate [extracellular] -> 2 H+ [cytosol] + Glycerol 2-Phosphate [cytosol] | several | - | - | -
HMR_7590 | acylglycerone-phosphate [cytosol] -> acylglycerone-phosphate [peroxisome] | several | - | - | -
HMR_7590_REV: (reversible) | acylglycerone-phosphate [peroxisome] -> acylglycerone-phosphate [cytosol] | several | - | - | -
HMR_7596 | alkyl-glycerone-3-phosphate [cytosol] -> alkyl-glycerone-3-phosphate [peroxisome] | several | - | - | -
HMR_7596_REV: (reversible) | alkyl-glycerone-3-phosphate [peroxisome] -> alkyl-glycerone-3-phosphate [cytosol] | several | - | - | -
HMR_8020 | 1-piperideine-6-carboxylate [cytosol] -> 1-piperideine-6-carboxylate [peroxisome] | several | - | - | -
HMR_8020_REV: (reversible) | 1-piperideine-6-carboxylate [peroxisome] -> 1-piperideine-6-carboxylate [cytosol] | several | - | - | -
HMR_9680: Oxaloacetate transport, glycosomal | OAA [peroxisome] -> OAA [cytosol] | several | - | - | -
OAAt: Transport of Oxaloacetate, Proton Symport | H+ [cytosol] + OAA [cytosol] -> H+ [extracellular] + OAA [extracellular] | several | 5.3.2.2 | - | -
OAAt_REV: Transport of Oxaloacetate, Proton Symport (reversible) | H+ [extracellular] + OAA [extracellular] -> H+ [cytosol] + OAA [cytosol] | several | 5.3.2.2 | - | -
HMR_9680_REV: (reversible) | OAA [cytosol] -> OAA [peroxisome] | several | - | - | -
HMR_4274 | deamido-NAD [cytosol] -> deamido-NAD [nucleus] | several | - | - | -
HMR_4274_REV: (reversible) | deamido-NAD [nucleus] -> deamido-NAD [cytosol] | several | - | - | -
HMR_4275 | nicotinate ribonucleotide [cytosol] -> nicotinate ribonucleotide [nucleus] | several | - | - | -
HMR_4275_REV: (reversible) | nicotinate ribonucleotide [nucleus] -> nicotinate ribonucleotide [cytosol] | several | - | - | -
NICRNtr_REV: Transport of Nicotinate D-Ribonucleotide (reversible) | nicotinate ribonucleotide [cytosol] -> nicotinate ribonucleotide [extracellular] | several | - | - | -
NICRNtr: Transport of Nicotinate D-Ribonucleotide | nicotinate ribonucleotide [extracellular] -> nicotinate ribonucleotide [cytosol] | several | - | - | -
HMR_4535 | CMP-N-acetylneuraminate [cytosol] -> CMP-N-acetylneuraminate [nucleus] | several | - | SLC35A1 | -
HMR_4535_REV: (reversible) | CMP-N-acetylneuraminate [nucleus] -> CMP-N-acetylneuraminate [cytosol] | several | - | SLC35A1 | -
HMR_7693 | CMP [Golgi apparatus] + CMP-N-acetylneuraminate [cytosol] -> CMP [cytosol] + CMP-N-acetylneuraminate [Golgi apparatus] | several | - | SLC35A1 | -
HMR_7693_REV: (reversible) | CMP [cytosol] + CMP-N-acetylneuraminate [Golgi apparatus] -> CMP [Golgi apparatus] + CMP-N-acetylneuraminate [cytosol] | several | - | SLC35A1 | -
HMR_4538 | 4alpha-hydroxytetrahydrobiopterin [cytosol] -> 4alpha-hydroxytetrahydrobiopterin [nucleus] | several | - | - | -
HMR_4538_REV: (reversible) | 4alpha-hydroxytetrahydrobiopterin [nucleus] -> 4alpha-hydroxytetrahydrobiopterin [cytosol] | several | - | - | -
HMR_5423 | CTP [cytosol] -> CTP [nucleus] | several | - | - | -
HMR_5423_REV: (reversible) | CTP [nucleus] -> CTP [cytosol] | several | - | - | -
HMR_5424 | N-acetylneuraminate [cytosol] -> N-acetylneuraminate [nucleus] | several | - | - | -
HMR_5424_REV: (reversible) | N-acetylneuraminate [nucleus] -> N-acetylneuraminate [cytosol] | several | - | - | -
HMR_7196 | H+ [cytosol] + N-acetylneuraminate [cytosol] -> H+ [lysosome] + N-acetylneuraminate [lysosome] | several | - | SLC17A5 | -
HMR_7196_REV: (reversible) | H+ [lysosome] + N-acetylneuraminate [lysosome] -> H+ [cytosol] + N-acetylneuraminate [cytosol] | several | - | SLC17A5 | -
ACNAMtr: N-Acetylneuraminate Export | N-acetylneuraminate [cytosol] -> N-acetylneuraminate [extracellular] | several | - | - | -
ACNAMt2: N-Acetylneuraminate Proton Symport | H+ [extracellular] + N-acetylneuraminate [extracellular] -> H+ [cytosol] + N-acetylneuraminate [cytosol] | several | 3.1.4.12 | - | -
HMR_6617: HMR 6617 | thioredoxin [cytosol] -> thioredoxin [nucleus] | several | - | - | -
HMR_6617_REV: (reversible) | thioredoxin [nucleus] -> thioredoxin [cytosol] | several | - | - | -
r1441: Active Transport | thioredoxin [cytosol] -> thioredoxin [mitochondria] | several | 3.4.19.9 | - | -
HMR_6619: HMR 6619 | oxidized thioredoxin [cytosol] -> oxidized thioredoxin [nucleus] | several | - | - | -
HMR_6619_REV: (reversible) | oxidized thioredoxin [nucleus] -> oxidized thioredoxin [cytosol] | several | - | - | -
HMR_7653 | 5-pp-inspP5 [cytosol] -> 5-pp-inspP5 [nucleus] | several | - | - | -
HMR_7653_REV: (reversible) | 5-pp-inspP5 [nucleus] -> 5-pp-inspP5 [cytosol] | several | - | - | -
HMR_7664 | biocytin [cytosol] -> biocytin [nucleus] | several | - | - | -
HMR_7664_REV: (reversible) | biocytin [nucleus] -> biocytin [cytosol] | several | - | - | -
HMR_7857 | dTTP [cytosol] -> dTTP [nucleus] | several | - | - | -
HMR_7857_REV: (reversible) | dTTP [nucleus] -> dTTP [cytosol] | several | - | - | -
DTTPtm: Transport of dTTP into Mitochondria | dTTP [cytosol] -> dTTP [mitochondria] | several | - | - | -
HMR_7860 | dCTP [cytosol] -> dCTP [nucleus] | several | - | - | -
HMR_7860_REV: (reversible) | dCTP [nucleus] -> dCTP [cytosol] | several | - | - | -
DCTPtm: Transport of dCTP into Mitochondria | dCTP [cytosol] -> dCTP [mitochondria] | several | - | - | -
HMR_7861 | dATP [cytosol] -> dATP [nucleus] | several | - | - | -
HMR_7861_REV: (reversible) | dATP [nucleus] -> dATP [cytosol] | several | - | - | -
DATPtm: Transport of dATP into Mitochondria | dATP [cytosol] -> dATP [mitochondria] | several | - | - | -
HMR_7862 | dGTP [cytosol] -> dGTP [nucleus] | several | - | - | -
HMR_7862_REV: (reversible) | dGTP [nucleus] -> dGTP [cytosol] | several | - | - | -
DGTPtm: Transport of dGTP into Mitochondria | dGTP [cytosol] -> dGTP [mitochondria] | several | - | - | -
HMR_7877 | dIDP [cytosol] -> dIDP [nucleus] | several | - | - | -
HMR_7877_REV: (reversible) | dIDP [nucleus] -> dIDP [cytosol] | several | - | - | -
HMR_8082 | cGMP [cytosol] -> cGMP [nucleus] | several | - | - | -
HMR_8082_REV: (reversible) | cGMP [nucleus] -> cGMP [cytosol] | several | - | - | -
HMR_8084: HMR 8084 | cGMP [cytosol] -> cGMP [Golgi apparatus] | several | - | - | -
HMR_8084_REV: (reversible) | cGMP [Golgi apparatus] -> cGMP [cytosol] | several | - | - | -
HMR_8837 | phosphatidylinositol-4,5-bisphosphate [cytosol] -> phosphatidylinositol-4,5-bisphosphate [nucleus] | several | - | - | -
HMR_8837_REV: (reversible) | phosphatidylinositol-4,5-bisphosphate [nucleus] -> phosphatidylinositol-4,5-bisphosphate [cytosol] | several | - | - | -
HMR_8838 | 1-phosphatidyl-1D-myo-inositol-4-phosphate [cytosol] -> 1-phosphatidyl-1D-myo-inositol-4-phosphate [nucleus] | several | - | - | -
HMR_8838_REV: (reversible) | 1-phosphatidyl-1D-myo-inositol-4-phosphate [nucleus] -> 1-phosphatidyl-1D-myo-inositol-4-phosphate [cytosol] | several | - | - | -
HMR_8839 | 1D-myo-inositol-1,3,4,5,6-pentakisphosphate [cytosol] -> 1D-myo-inositol-1,3,4,5,6-pentakisphosphate [nucleus] | several | - | - | -
HMR_8839_REV: (reversible) | 1D-myo-inositol-1,3,4,5,6-pentakisphosphate [nucleus] -> 1D-myo-inositol-1,3,4,5,6-pentakisphosphate [cytosol] | several | - | - | -
HMR_8840 | 1D-myo-inositol-1,3,4,6-tetrakisphosphate [cytosol] -> 1D-myo-inositol-1,3,4,6-tetrakisphosphate [nucleus] | several | - | - | -
HMR_8840_REV: (reversible) | 1D-myo-inositol-1,3,4,6-tetrakisphosphate [nucleus] -> 1D-myo-inositol-1,3,4,6-tetrakisphosphate [cytosol] | several | - | - | -
HMR_8841 | 1D-myo-inositol-1,4-bisphosphate [cytosol] -> 1D-myo-inositol-1,4-bisphosphate [nucleus] | several | - | - | -
HMR_8841_REV: (reversible) | 1D-myo-inositol-1,4-bisphosphate [nucleus] -> 1D-myo-inositol-1,4-bisphosphate [cytosol] | several | - | - | -
HMR_8842 | inositol-1-phosphate [cytosol] -> inositol-1-phosphate [nucleus] | several | - | - | -
HMR_8842_REV: (reversible) | inositol-1-phosphate [nucleus] -> inositol-1-phosphate [cytosol] | several | - | - | -
HMR_8843 | myo-inositol-hexakisphosphate [cytosol] -> myo-inositol-hexakisphosphate [nucleus] | several | - | - | -
HMR_8843_REV: (reversible) | myo-inositol-hexakisphosphate [nucleus] -> myo-inositol-hexakisphosphate [cytosol] | several | - | - | -
HMR_8844 | 1D-myo-inositol-bisdiphosphate-tetrakisphosphate [cytosol] -> 1D-myo-inositol-bisdiphosphate-tetrakisphosphate [nucleus] | several | - | - | -
HMR_8844_REV: (reversible) | 1D-myo-inositol-bisdiphosphate-tetrakisphosphate [nucleus] -> 1D-myo-inositol-bisdiphosphate-tetrakisphosphate [cytosol] | several | - | - | -
HMR_8845 | triphosphate [cytosol] -> triphosphate [nucleus] | several | - | - | -
HMR_8845_REV: (reversible) | triphosphate [nucleus] -> triphosphate [cytosol] | several | - | - | -
HMR_8894 | GMP [cytosol] -> GMP [nucleus] | several | - | - | -
HMR_8894_REV: (reversible) | GMP [nucleus] -> GMP [cytosol] | several | - | - | -
HMR_7727: HMR 7727 | GMP [cytosol] -> GMP [lysosome] | several | - | - | -
HMR_7727_REV: (reversible) | GMP [lysosome] -> GMP [cytosol] | several | - | - | -
HMR_7331 | GMP [cytosol] -> GMP [Golgi apparatus] | several | - | - | -
HMR_7733 | GDP-L-fucose [cytosol] + GMP [Golgi apparatus] -> GDP-L-fucose [Golgi apparatus] + GMP [cytosol] | several | - | SLC35C1 | -
HMR_7733_REV: (reversible) | GDP-L-fucose [Golgi apparatus] + GMP [cytosol] -> GDP-L-fucose [cytosol] + GMP [Golgi apparatus] | several | - | SLC35C1 | -
HMR_7331_REV: (reversible) | GMP [Golgi apparatus] -> GMP [cytosol] | several | - | - | -
HMR_8909 | IDP [cytosol] -> IDP [nucleus] | several | - | - | -
HMR_8909_REV: (reversible) | IDP [nucleus] -> IDP [cytosol] | several | - | - | -
HMR_9673 | tetrahydrobiopterin [nucleus] -> tetrahydrobiopterin [cytosol] | several | - | - | -
THBPTt: Transport of 5,6,7,8-Tetrahydrobiopterin | tetrahydrobiopterin [cytosol] -> tetrahydrobiopterin [extracellular] | several | - | - | -
THBPTt_REV: Transport of 5,6,7,8-Tetrahydrobiopterin (reversible) | tetrahydrobiopterin [extracellular] -> tetrahydrobiopterin [cytosol] | several | - | - | -
HMR_9673_REV: (reversible) | tetrahydrobiopterin [cytosol] -> tetrahydrobiopterin [nucleus] | several | - | - | -
HMR_8638 | se-adenosylselenomethionine [cytosol] -> se-adenosylselenomethionine [nucleus] | several | - | - | -
HMR_8638_REV: (reversible) | se-adenosylselenomethionine [nucleus] -> se-adenosylselenomethionine [cytosol] | several | - | - | -
HMR_8642 | se-adenosyl-L-selenohomocysteine [cytosol] -> se-adenosyl-L-selenohomocysteine [nucleus] | several | - | - | -
HMR_8642_REV: (reversible) | se-adenosyl-L-selenohomocysteine [nucleus] -> se-adenosyl-L-selenohomocysteine [cytosol] | several | - | - | -
HMR_0791 | D-galactosyl-N-acylsphingosine [cytosol] -> D-galactosyl-N-acylsphingosine [lysosome] | several | - | - | -
HMR_0791_REV: (reversible) | D-galactosyl-N-acylsphingosine [lysosome] -> D-galactosyl-N-acylsphingosine [cytosol] | several | - | - | -
HMR_8205 | D-galactosyl-N-acylsphingosine [cytosol] -> D-galactosyl-N-acylsphingosine [Golgi apparatus] | several | - | - | -
HMR_8205_REV: (reversible) | D-galactosyl-N-acylsphingosine [Golgi apparatus] -> D-galactosyl-N-acylsphingosine [cytosol] | several | - | - | -
GALSIDEter: Galactocerebroside Intracellular Transport | D-galactosyl-N-acylsphingosine [cytosol] -> D-galactosyl-N-acylsphingosine [endoplasmic reticulum] | several | - | - | -
GALSIDEter_REV: Galactocerebroside Intracellular Transport (reversible) | D-galactosyl-N-acylsphingosine [endoplasmic reticulum] -> D-galactosyl-N-acylsphingosine [cytosol] | several | - | - | -
GALSIDEtn: Galactocerebroside Intracellular Transport | D-galactosyl-N-acylsphingosine [cytosol] -> D-galactosyl-N-acylsphingosine [nucleus] | several | - | - | -
GALSIDEtn_REV: Galactocerebroside Intracellular Transport (reversible) | D-galactosyl-N-acylsphingosine [nucleus] -> D-galactosyl-N-acylsphingosine [cytosol] | several | - | - | -
HMR_0796 | SM pool [cytosol] -> SM pool [lysosome] | several | - | - | -
HMR_5249: HMR 5249 | SM pool [lysosome] -> SM pool [endoplasmic reticulum] | several | - | - | -
HMR_0771_REV: (reversible) | SM pool [endoplasmic reticulum] -> SM pool [cytosol] | several | - | - | -
HMR_8241 | SM pool [cytosol] -> SM pool [Golgi apparatus] | several | - | - | -
SPHMYLNte: Vesicle Transport of Sphingomyelin from Golgi to Extracellular | SM pool [Golgi apparatus] -> SM pool [extracellular] | several | - | - | -
SPHMYLNtl2: Endocytosis of Sphingomyelin | ATP [lysosome] + H2O [lysosome] + SM pool [extracellular] -> ADP [lysosome] + H+ [lysosome] + Pi [lysosome] + SM pool [lysosome] | several | - | - | -
HMR_0796_REV: (reversible) | SM pool [lysosome] -> SM pool [cytosol] | several | - | - | -
HMR_0771: HMR 0771 | SM pool [cytosol] -> SM pool [endoplasmic reticulum] | several | - | - | -
SPHMYLN_HsSECt: Transport of Sphingomyeline | SM pool [cytosol] -> SM pool [extracellular] | several | - | - | -
arm_SPHMYLN_HsATPte: Extracellular Transport of Sphingomyeline, Active Transport (arm) | ATP + H2O + SM pool -> pmet_SPHMYLN_HsATPte | cytosol | - | ABCB1 or ABCC1 | -
SPHMYLN_HsATPteNo1: Extracellular Transport of Sphingomyeline, Active Transport (No1) | 9.4162e-05 prot_P08183 [extracellular] + pmet_SPHMYLN_HsATPte [cytosol] -> ADP [cytosol] + H+ [cytosol] + Pi [cytosol] + SM pool [extracellular] | several | - | ABCB1 | -
SPHMYLN_HsATPteNo2: Extracellular Transport of Sphingomyeline, Active Transport (No2) | 9.4162e-05 prot_P33527 [extracellular] + pmet_SPHMYLN_HsATPte [cytosol] -> ADP [cytosol] + H+ [cytosol] + Pi [cytosol] + SM pool [extracellular] | several | - | ABCC1 | -
HMR_8241_REV: (reversible) | SM pool [Golgi apparatus] -> SM pool [cytosol] | several | - | - | -
HMR_0802 | globotriaosylceramide [cytosol] -> globotriaosylceramide [lysosome] | several | - | - | -
HMR_0802_REV: (reversible) | globotriaosylceramide [lysosome] -> globotriaosylceramide [cytosol] | several | - | - | -
HMR_0831: HMR 0831 | GM1 [cytosol] -> GM1 [lysosome] | several | - | - | -
HMR_0831_REV: (reversible) | GM1 [lysosome] -> GM1 [cytosol] | several | - | - | -
HMR_0913: HMR 0913 | psychosine [cytosol] -> psychosine [lysosome] | several | - | - | -
HMR_0913_REV: (reversible) | psychosine [lysosome] -> psychosine [cytosol] | several | - | - | -
HMR_0929 | PAPS [cytosol] -> PAPS [lysosome] | several | - | - | -
HMR_0929_REV: (reversible) | PAPS [lysosome] -> PAPS [cytosol] | several | - | - | -
HMR_7740 | PAPS [cytosol] -> PAPS [Golgi apparatus] | several | - | SLC35B2 | -
HMR_7740_REV: (reversible) | PAPS [Golgi apparatus] -> PAPS [cytosol] | several | - | SLC35B2 | -
HMR_2040 | estrone [cytosol] -> estrone [lysosome] | several | - | - | -
HMR_2040_REV: (reversible) | estrone [lysosome] -> estrone [cytosol] | several | - | - | -
HMR_2039 | estrone [cytosol] -> estrone [endoplasmic reticulum] | several | - | - | -
HMR_2039_REV: (reversible) | estrone [endoplasmic reticulum] -> estrone [cytosol] | several | - | - | -
ESTRONEte: Transport of Estrone, Extracellular | ATP [cytosol] + estrone [cytosol] + H2O [cytosol] -> ADP [cytosol] + H+ [cytosol] + Pi [cytosol] + estrone [extracellular] | several | - | - | -
HMR_2090: HMR 2090 | 17beta-estradiol-3,4-semiquinone [cytosol] -> 17beta-estradiol-3,4-semiquinone [lysosome] | several | - | - | -
HMR_2090_REV: (reversible) | 17beta-estradiol-3,4-semiquinone [lysosome] -> 17beta-estradiol-3,4-semiquinone [cytosol] | several | - | - | -
HMR_2101 | 17beta-estradiol-2,3-semiquinone [cytosol] -> 17beta-estradiol-2,3-semiquinone [lysosome] | several | - | - | -
HMR_2101_REV: (reversible) | 17beta-estradiol-2,3-semiquinone [lysosome] -> 17beta-estradiol-2,3-semiquinone [cytosol] | several | - | - | -
HMR_4962 | N-acetylglucosamine [lysosome] -> N-acetylglucosamine [cytosol] | several | - | - | -
HMR_4960 | N-acetylglucosamine [cytosol] -> N-acetylglucosamine [endoplasmic reticulum] | several | - | - | -
HMR_4961_REV: (reversible) | N-acetylglucosamine [endoplasmic reticulum] -> N-acetylglucosamine [lysosome] | several | - | - | -
HMR_4961 | N-acetylglucosamine [lysosome] -> N-acetylglucosamine [endoplasmic reticulum] | several | - | - | -
HMR_4960_REV: (reversible) | N-acetylglucosamine [endoplasmic reticulum] -> N-acetylglucosamine [cytosol] | several | - | - | -
HMR_7199: HMR 7199 | [protein]-L-serine [cytosol] -> [protein]-L-serine [lysosome] | several | - | - | -
HMR_7198: HMR 7198 | [protein]-L-serine [lysosome] -> [protein]-L-serine [endoplasmic reticulum] | several | - | - | -
HMR_7198_REV: (reversible) | [protein]-L-serine [endoplasmic reticulum] -> [protein]-L-serine [lysosome] | several | - | - | -
HMR_7199_REV: (reversible) | [protein]-L-serine [lysosome] -> [protein]-L-serine [cytosol] | several | - | - | -
HMR_7431: HMR 7431 | [protein]-L-serine [cytosol] -> [protein]-L-serine [Golgi apparatus] | several | - | - | -
HMR_7432: HMR 7432 | [protein]-L-serine [Golgi apparatus] -> [protein]-L-serine [lysosome] | several | - | - | -
HMR_7432_REV: (reversible) | [protein]-L-serine [lysosome] -> [protein]-L-serine [Golgi apparatus] | several | - | - | -
HMR_7431_REV: (reversible) | [protein]-L-serine [Golgi apparatus] -> [protein]-L-serine [cytosol] | several | - | - | -
HMR_7283 | [protein]-L-asparagine [cytosol] -> [protein]-L-asparagine [lysosome] | several | - | - | -
HMR_7284 | [protein]-L-asparagine [lysosome] -> [protein]-L-asparagine [endoplasmic reticulum] | several | - | - | -
HMR_7284_REV: (reversible) | [protein]-L-asparagine [endoplasmic reticulum] -> [protein]-L-asparagine [lysosome] | several | - | - | -
HMR_7283_REV: (reversible) | [protein]-L-asparagine [lysosome] -> [protein]-L-asparagine [cytosol] | several | - | - | -
HMR_7470 | UDP-N-acetyl-D-galactosamine [cytosol] -> UDP-N-acetyl-D-galactosamine [lysosome] | several | - | - | -
HMR_7470_REV: (reversible) | UDP-N-acetyl-D-galactosamine [lysosome] -> UDP-N-acetyl-D-galactosamine [cytosol] | several | - | - | -
HMR_7433 | UDP-N-acetyl-D-galactosamine [cytosol] + UMP [Golgi apparatus] -> UDP-N-acetyl-D-galactosamine [Golgi apparatus] + UMP [cytosol] | several | - | SLC35A2 | -
HMR_7433_REV: (reversible) | UDP-N-acetyl-D-galactosamine [Golgi apparatus] + UMP [cytosol] -> UDP-N-acetyl-D-galactosamine [cytosol] + UMP [Golgi apparatus] | several | - | SLC35A2 | -
HMR_8369 | UDP-N-acetyl-D-galactosamine [cytosol] + UMP [endoplasmic reticulum] -> UDP-N-acetyl-D-galactosamine [endoplasmic reticulum] + UMP [cytosol] | several | - | SLC35D1 | -
HMR_8369_REV: (reversible) | UDP-N-acetyl-D-galactosamine [endoplasmic reticulum] + UMP [cytosol] -> UDP-N-acetyl-D-galactosamine [cytosol] + UMP [endoplasmic reticulum] | several | - | SLC35D1 | -
HMR_4879 | UDP-glucose [cytosol] + UMP [endoplasmic reticulum] -> UDP-glucose [endoplasmic reticulum] + UMP [cytosol] | several | - | - | -
HMR_4878_REV: (reversible) | UDP-glucose [endoplasmic reticulum] -> UDP-glucose [cytosol] | several | - | - | -
HMR_8857 | UDP-glucose [cytosol] + UMP [Golgi apparatus] -> UDP-glucose [Golgi apparatus] + UMP [cytosol] | several | - | SLC35A3 or SLC35D2 or SLC35B4 or SLC35D2-HSD17B3 | -
HMR_8857_REV: (reversible) | UDP-glucose [Golgi apparatus] + UMP [cytosol] -> UDP-glucose [cytosol] + UMP [Golgi apparatus] | several | - | SLC35A3 or SLC35D2 or SLC35B4 or SLC35D2-HSD17B3 | -
HMR_4878 | UDP-glucose [cytosol] -> UDP-glucose [endoplasmic reticulum] | several | - | - | -
HMR_4879_REV: (reversible) | UDP-glucose [endoplasmic reticulum] + UMP [cytosol] -> UDP-glucose [cytosol] + UMP [endoplasmic reticulum] | several | - | - | -
HMR_4880 | UDP-glucuronate [cytosol] + UMP [endoplasmic reticulum] -> UDP-glucuronate [endoplasmic reticulum] + UMP [cytosol] | several | - | SLC35D1 | -
HMR_4123_REV: (reversible) | UDP-glucuronate [endoplasmic reticulum] -> UDP-glucuronate [cytosol] | several | - | - | -
HMR_7204 | UDP-glucuronate [cytosol] + UMP [Golgi apparatus] -> UDP-glucuronate [Golgi apparatus] + UMP [cytosol] | several | - | - | -
HMR_7204_REV: (reversible) | UDP-glucuronate [Golgi apparatus] + UMP [cytosol] -> UDP-glucuronate [cytosol] + UMP [Golgi apparatus] | several | - | - | -
HMR_4123 | UDP-glucuronate [cytosol] -> UDP-glucuronate [endoplasmic reticulum] | several | - | - | -
HMR_4880_REV: (reversible) | UDP-glucuronate [endoplasmic reticulum] + UMP [cytosol] -> UDP-glucuronate [cytosol] + UMP [endoplasmic reticulum] | several | - | SLC35D1 | -
UDPGLCURtr_REV: Transport of UDP-Glucuronate (reversible) | UDP-glucuronate [cytosol] -> UDP-glucuronate [extracellular] | several | - | - | -
UDPGLCURtr: Transport of UDP-Glucuronate | UDP-glucuronate [extracellular] -> UDP-glucuronate [cytosol] | several | - | - | -
arm_HMR_7568: (arm) | UDP-glucuronate + UDP-N-acetylglucosamine -> pmet_HMR_7568 | cytosol | - | HAS3 or HAS1 or HAS2 | -
HMR_7568No1: (No1) | pmet_HMR_7568 [cytosol] + 4027.52 prot_O00219 [extracellular] -> 2 H+ [cytosol] + hyaluronan biosynthesis, precursor 1 [extracellular] + 2 UDP [cytosol] | several | - | HAS3 | -
arm_HMR_7569: (arm) | hyaluronan biosynthesis, precursor 1 [extracellular] + UDP-glucuronate [cytosol] + UDP-N-acetylglucosamine [cytosol] -> pmet_HMR_7569 [extracellular] | several | - | HAS3 or HAS1 or HAS2 | -
HMR_7569No1: (No1) | 4027.52 prot_O00219 [extracellular] + pmet_HMR_7569 [extracellular] -> 2 H+ [cytosol] + hyaluronate [extracellular] + 2 UDP [cytosol] | several | - | HAS3 | -
HMR_7570 | hyaluronate [extracellular] -> hyaluronate [lysosome] | several | - | - | -
HMR_7569No2: (No2) | 4027.52 prot_Q92839 [extracellular] + pmet_HMR_7569 [extracellular] -> 2 H+ [cytosol] + hyaluronate [extracellular] + 2 UDP [cytosol] | several | - | HAS1 | -
HMR_7569No3: (No3) | 4027.52 prot_Q92819 [extracellular] + pmet_HMR_7569 [extracellular] -> 2 H+ [cytosol] + hyaluronate [extracellular] + 2 UDP [cytosol] | several | - | HAS2 | -
HMR_7568No2: (No2) | pmet_HMR_7568 [cytosol] + 4027.52 prot_Q92839 [extracellular] -> 2 H+ [cytosol] + hyaluronan biosynthesis, precursor 1 [extracellular] + 2 UDP [cytosol] | several | - | HAS1 | -
HMR_7568No3: (No3) | pmet_HMR_7568 [cytosol] + 4027.52 prot_Q92819 [extracellular] -> 2 H+ [cytosol] + hyaluronan biosynthesis, precursor 1 [extracellular] + 2 UDP [cytosol] | several | - | HAS2 | -
HMR_4881 | UDP-N-acetylglucosamine [cytosol] + UMP [endoplasmic reticulum] -> UDP-N-acetylglucosamine [endoplasmic reticulum] + UMP [cytosol] | several | - | SLC35D2 or SLC35D2-HSD17B3 | -
HMR_7715: HMR 7715 | UMP [cytosol] -> UMP [lysosome] | several | - | - | -
HMR_7715_REV: (reversible) | UMP [lysosome] -> UMP [cytosol] | several | - | - | -
HMR_0917 | UMP [cytosol] -> UMP [Golgi apparatus] | several | - | - | -
HMR_0918 | UDP-galactose [cytosol] + UMP [Golgi apparatus] -> UDP-galactose [Golgi apparatus] + UMP [cytosol] | several | - | SLC35A3 or SLC35D2 or SLC35B4 or SLC35D2-HSD17B3 | -
HMR_0918_REV: (reversible) | UDP-galactose [Golgi apparatus] + UMP [cytosol] -> UDP-galactose [cytosol] + UMP [Golgi apparatus] | several | - | SLC35A3 or SLC35D2 or SLC35B4 or SLC35D2-HSD17B3 | -
HMR_8856 | UDP-galactose [cytosol] -> UDP-galactose [Golgi apparatus] | several | - | - | -
HMR_6385: HMR 6385 | UDP-galactose [cytosol] + UMP [endoplasmic reticulum] -> UDP-galactose [endoplasmic reticulum] + UMP [cytosol] | several | - | SLC35A2 | -
HMR_4126 | UDP-xylose [endoplasmic reticulum] + UMP [cytosol] -> UDP-xylose [cytosol] + UMP [endoplasmic reticulum] | several | - | - | -
HMR_4125 | UDP-xylose [cytosol] + UMP [Golgi apparatus] -> UDP-xylose [Golgi apparatus] + UMP [cytosol] | several | - | SLC35B4 | -
HMR_4125_REV: (reversible) | UDP-xylose [Golgi apparatus] + UMP [cytosol] -> UDP-xylose [cytosol] + UMP [Golgi apparatus] | several | - | SLC35B4 | -
HMR_7434 | UDP-N-acetylglucosamine [cytosol] + UMP [Golgi apparatus] -> UDP-N-acetylglucosamine [Golgi apparatus] + UMP [cytosol] | several | - | SLC35D2 or SLC35D2-HSD17B3 | -
HMR_7434_REV: (reversible) | UDP-N-acetylglucosamine [Golgi apparatus] + UMP [cytosol] -> UDP-N-acetylglucosamine [cytosol] + UMP [Golgi apparatus] | several | - | SLC35D2 or SLC35D2-HSD17B3 | -
HMR_7435 | UDP-N-acetylglucosamine [cytosol] -> UDP-N-acetylglucosamine [Golgi apparatus] | several | - | - | -
HMR_8859 | UMP [cytosol] -> UMP [endoplasmic reticulum] | several | - | - | -